A KEGG organism pathway
Organism: Blattabacterium sp. (Cryptocercus kyebangensis) (Prokaryotes > Bacteria > Bacteroidota > Blattabacterium)
The steps and any description are KEGG's general ones. This genome's genes are matched to them by orthology.

## Reaction sequence 1
1) Acetyl-[acyl-carrier protein] + Malonyl-[acyl-carrier protein] => Acetoacetyl-[acp]. Acetyl-[acyl-carrier protein] + Malonyl-[acyl-carrier protein] <=> Acetoacetyl-[acp] + CO2 + Acyl-carrier protein (R04355, EC 2.3.1.179). Catalysed by 3-oxoacyl-[acyl-carrier-protein] synthase II: fabF (DM815_00370).
2) Acetoacetyl-[acp] => (3R)-3-Hydroxybutanoyl-[acyl-carrier protein]. (3R)-3-Hydroxybutanoyl-[acyl-carrier protein] + NADP+ <=> Acetoacetyl-[acp] + NADPH + H+ (R04533, EC 1.1.1.100). Catalysed by 3-oxoacyl-[acyl-carrier protein] reductase: fabG (DM815_00285).
3) (3R)-3-Hydroxybutanoyl-[acyl-carrier protein] => But-2-enoyl-[acyl-carrier protein]. (3R)-3-Hydroxybutanoyl-[acyl-carrier protein] <=> But-2-enoyl-[acyl-carrier protein] + H2O (R04428, EC 4.2.1.59). Catalysed by UDP-3-O-[3-hydroxymyristoyl] N-acetylglucosamine deacetylase / 3-hydroxyacyl-[acyl-carrier-protein] dehydratase: fabZ (DM815_00190).
4) But-2-enoyl-[acyl-carrier protein] => Butyryl-[acp]. Butyryl-[acp] + NAD+ <=> But-2-enoyl-[acyl-carrier protein] + NADH + H+ (R04429, EC 1.3.1.9). Catalysed by enoyl-[acyl-carrier protein] reductase I: DM815_01705. Alternatively: Butyryl-[acp] + NADP+ <=> But-2-enoyl-[acyl-carrier protein] + NADPH + H+ (R04430, EC 1.3.1.10). Catalysed by enoyl-[acyl-carrier protein] reductase I: DM815_01705.
5) Butyryl-[acp] + Malonyl-[acyl-carrier protein] => 3-Oxohexanoyl-[acp]. Butyryl-[acp] + Malonyl-[acyl-carrier protein] <=> 3-Oxohexanoyl-[acp] + CO2 + Acyl-carrier protein (R04952, EC 2.3.1.179). Catalysed by 3-oxoacyl-[acyl-carrier-protein] synthase II: fabF.
6) 3-Oxohexanoyl-[acp] => (3R)-3-Hydroxyhexanoyl-[acyl-carrier protein]. (3R)-3-Hydroxyhexanoyl-[acyl-carrier protein] + NADP+ <=> 3-Oxohexanoyl-[acp] + NADPH + H+ (R04953, EC 1.1.1.100). Catalysed by 3-oxoacyl-[acyl-carrier protein] reductase: fabG.
7) (3R)-3-Hydroxyhexanoyl-[acyl-carrier protein] => trans-Hex-2-enoyl-[acp]. (3R)-3-Hydroxyhexanoyl-[acyl-carrier protein] <=> trans-Hex-2-enoyl-[acp] + H2O (R04954, EC 4.2.1.59). Catalysed by UDP-3-O-[3-hydroxymyristoyl] N-acetylglucosamine deacetylase / 3-hydroxyacyl-[acyl-carrier-protein] dehydratase: fabZ.
8) trans-Hex-2-enoyl-[acp] => Hexanoyl-[acp]. Hexanoyl-[acp] + NAD+ <=> trans-Hex-2-enoyl-[acp] + NADH + H+ (R04955, EC 1.3.1.9). Catalysed by enoyl-[acyl-carrier protein] reductase I: DM815_01705. Alternatively: Hexanoyl-[acp] + NADP+ <=> trans-Hex-2-enoyl-[acp] + NADPH + H+ (R04956, EC 1.3.1.10). Catalysed by enoyl-[acyl-carrier protein] reductase I: DM815_01705.
9) Hexanoyl-[acp] + Malonyl-[acyl-carrier protein] => 3-Oxooctanoyl-[acp]. Hexanoyl-[acp] + Malonyl-[acyl-carrier protein] <=> 3-Oxooctanoyl-[acp] + CO2 + Acyl-carrier protein (R04957, EC 2.3.1.179). Catalysed by 3-oxoacyl-[acyl-carrier-protein] synthase II: fabF.
10) 3-Oxooctanoyl-[acp] => (3R)-3-Hydroxyoctanoyl-[acyl-carrier protein]. (3R)-3-Hydroxyoctanoyl-[acyl-carrier protein] + NADP+ <=> 3-Oxooctanoyl-[acp] + NADPH + H+ (R04536, EC 1.1.1.100). Catalysed by 3-oxoacyl-[acyl-carrier protein] reductase: fabG.
11) (3R)-3-Hydroxyoctanoyl-[acyl-carrier protein] => trans-Oct-2-enoyl-[acp]. (3R)-3-Hydroxyoctanoyl-[acyl-carrier protein] <=> trans-Oct-2-enoyl-[acp] + H2O (R04537, EC 4.2.1.59). Catalysed by UDP-3-O-[3-hydroxymyristoyl] N-acetylglucosamine deacetylase / 3-hydroxyacyl-[acyl-carrier-protein] dehydratase: fabZ.
12) trans-Oct-2-enoyl-[acp] => Octanoyl-[acp]. Octanoyl-[acp] + NAD+ <=> trans-Oct-2-enoyl-[acp] + NADH + H+ (R04958, EC 1.3.1.9). Catalysed by enoyl-[acyl-carrier protein] reductase I: DM815_01705. Alternatively: Octanoyl-[acp] + NADP+ <=> trans-Oct-2-enoyl-[acp] + NADPH + H+ (R04959, EC 1.3.1.10). Catalysed by enoyl-[acyl-carrier protein] reductase I: DM815_01705.
13) Octanoyl-[acp] + Malonyl-[acyl-carrier protein] => 3-Oxodecanoyl-[acp]. Octanoyl-[acp] + Malonyl-[acyl-carrier protein] <=> 3-Oxodecanoyl-[acp] + CO2 + Acyl-carrier protein (R04960, EC 2.3.1.179). Catalysed by 3-oxoacyl-[acyl-carrier-protein] synthase II: fabF.
14) 3-Oxodecanoyl-[acp] => (3R)-3-Hydroxydecanoyl-[acyl-carrier protein]. (3R)-3-Hydroxydecanoyl-[acyl-carrier protein] + NADP+ <=> 3-Oxodecanoyl-[acp] + NADPH (R04534, EC 1.1.1.100). Catalysed by 3-oxoacyl-[acyl-carrier protein] reductase: fabG.
15) (3R)-3-Hydroxydecanoyl-[acyl-carrier protein] => trans-Dec-2-enoyl-[acp]. (3R)-3-Hydroxydecanoyl-[acyl-carrier protein] <=> trans-Dec-2-enoyl-[acp] + H2O (R04535, EC 4.2.1.59). Catalysed by UDP-3-O-[3-hydroxymyristoyl] N-acetylglucosamine deacetylase / 3-hydroxyacyl-[acyl-carrier-protein] dehydratase: fabZ.
16) trans-Dec-2-enoyl-[acp] => Decanoyl-[acp]. Decanoyl-[acp] + NAD+ <=> trans-Dec-2-enoyl-[acp] + NADH + H+ (R04961, EC 1.3.1.9). Catalysed by enoyl-[acyl-carrier protein] reductase I: DM815_01705. Alternatively: Decanoyl-[acp] + NADP+ <=> trans-Dec-2-enoyl-[acp] + NADPH + H+ (R04962, EC 1.3.1.10). Catalysed by enoyl-[acyl-carrier protein] reductase I: DM815_01705.
17) Decanoyl-[acp] + Malonyl-[acyl-carrier protein] => 3-Oxododecanoyl-[acp]. Decanoyl-[acp] + Malonyl-[acyl-carrier protein] <=> 3-Oxododecanoyl-[acp] + CO2 + Acyl-carrier protein (R04963, EC 2.3.1.179). Catalysed by 3-oxoacyl-[acyl-carrier-protein] synthase II: fabF.
18) 3-Oxododecanoyl-[acp] => (3R)-3-Hydroxydodecanoyl-[acyl-carrier protein]. (3R)-3-Hydroxydodecanoyl-[acyl-carrier protein] + NADP+ <=> 3-Oxododecanoyl-[acp] + NADPH + H+ (R04964, EC 1.1.1.100). Catalysed by 3-oxoacyl-[acyl-carrier protein] reductase: fabG.
19) (3R)-3-Hydroxydodecanoyl-[acyl-carrier protein] => trans-Dodec-2-enoyl-[acp]. (3R)-3-Hydroxydodecanoyl-[acyl-carrier protein] <=> trans-Dodec-2-enoyl-[acp] + H2O (R04965, EC 4.2.1.59). Catalysed by UDP-3-O-[3-hydroxymyristoyl] N-acetylglucosamine deacetylase / 3-hydroxyacyl-[acyl-carrier-protein] dehydratase: fabZ.
20) trans-Dodec-2-enoyl-[acp] => Dodecanoyl-[acyl-carrier protein]. Dodecanoyl-[acyl-carrier protein] + NAD+ <=> trans-Dodec-2-enoyl-[acp] + NADH + H+ (R04724, EC 1.3.1.9). Catalysed by enoyl-[acyl-carrier protein] reductase I: DM815_01705. Alternatively: Dodecanoyl-[acyl-carrier protein] + NADP+ <=> trans-Dodec-2-enoyl-[acp] + NADPH + H+ (R04725, EC 1.3.1.10). Catalysed by enoyl-[acyl-carrier protein] reductase I: DM815_01705.
21) Dodecanoyl-[acyl-carrier protein] + Malonyl-[acyl-carrier protein] => 3-Oxotetradecanoyl-[acp]. Dodecanoyl-[acyl-carrier protein] + Malonyl-[acyl-carrier protein] <=> 3-Oxotetradecanoyl-[acp] + CO2 + Acyl-carrier protein (R04726, EC 2.3.1.179). Catalysed by 3-oxoacyl-[acyl-carrier-protein] synthase II: fabF.
22) 3-Oxotetradecanoyl-[acp] => (3R)-3-Hydroxytetradecanoyl-[acyl-carrier protein]. (3R)-3-Hydroxytetradecanoyl-[acyl-carrier protein] + NADP+ <=> 3-Oxotetradecanoyl-[acp] + NADPH + H+ (R04566, EC 1.1.1.100). Catalysed by 3-oxoacyl-[acyl-carrier protein] reductase: fabG.
23) (3R)-3-Hydroxytetradecanoyl-[acyl-carrier protein] => trans-Tetradec-2-enoyl-[acp]. (3R)-3-Hydroxytetradecanoyl-[acyl-carrier protein] <=> trans-Tetradec-2-enoyl-[acp] + H2O (R04568, EC 4.2.1.59). Catalysed by UDP-3-O-[3-hydroxymyristoyl] N-acetylglucosamine deacetylase / 3-hydroxyacyl-[acyl-carrier-protein] dehydratase: fabZ.
24) trans-Tetradec-2-enoyl-[acp] => Tetradecanoyl-[acp]. Tetradecanoyl-[acp] + NAD+ <=> trans-Tetradec-2-enoyl-[acp] + NADH + H+ (R04966, EC 1.3.1.9). Catalysed by enoyl-[acyl-carrier protein] reductase I: DM815_01705. Alternatively: Tetradecanoyl-[acp] + NADP+ <=> trans-Tetradec-2-enoyl-[acp] + NADPH + H+ (R04967, EC 1.3.1.10). Catalysed by enoyl-[acyl-carrier protein] reductase I: DM815_01705.
25) Tetradecanoyl-[acp] + Malonyl-[acyl-carrier protein] => 3-Oxohexadecanoyl-[acp]. Tetradecanoyl-[acp] + Malonyl-[acyl-carrier protein] <=> 3-Oxohexadecanoyl-[acp] + CO2 + Acyl-carrier protein (R04968, EC 2.3.1.179). Catalysed by 3-oxoacyl-[acyl-carrier-protein] synthase II: fabF.
26) 3-Oxohexadecanoyl-[acp] => (3R)-3-Hydroxypalmitoyl-[acyl-carrier protein]. (3R)-3-Hydroxypalmitoyl-[acyl-carrier protein] + NADP+ <=> 3-Oxohexadecanoyl-[acp] + NADPH + H+ (R04543, EC 1.1.1.100). Catalysed by 3-oxoacyl-[acyl-carrier protein] reductase: fabG.
27) (3R)-3-Hydroxypalmitoyl-[acyl-carrier protein] => trans-Hexadec-2-enoyl-[acp]. (3R)-3-Hydroxypalmitoyl-[acyl-carrier protein] <=> trans-Hexadec-2-enoyl-[acp] + H2O (R04544, EC 4.2.1.59). Catalysed by UDP-3-O-[3-hydroxymyristoyl] N-acetylglucosamine deacetylase / 3-hydroxyacyl-[acyl-carrier-protein] dehydratase: fabZ.
28) trans-Hexadec-2-enoyl-[acp] => Hexadecanoyl-[acp]. Hexadecanoyl-[acp] + NAD+ <=> trans-Hexadec-2-enoyl-[acp] + NADH + H+ (R04969, EC 1.3.1.9). Catalysed by enoyl-[acyl-carrier protein] reductase I: DM815_01705. Alternatively: Hexadecanoyl-[acp] + NADP+ <=> trans-Hexadec-2-enoyl-[acp] + NADPH + H+ (R04970, EC 1.3.1.10). Catalysed by enoyl-[acyl-carrier protein] reductase I: DM815_01705.

## Reaction sequence 2 (genes listed for only part of it)
1) Acetyl-CoA => Malonyl-CoA. ATP + Acetyl-CoA + HCO3- <=> ADP + Orthophosphate + Malonyl-CoA (R00742, EC 6.4.1.2). Catalysed by acetyl-CoA carboxylase, biotin carboxylase subunit: accC (DM815_02575); acetyl-CoA carboxylase carboxyl transferase subunit alpha: DM815_00750; acetyl-CoA carboxylase carboxyl transferase subunit beta: accD (DM815_02370); acetyl-CoA carboxylase biotin carboxyl carrier protein: accB (DM815_02570).
2) Malonyl-CoA => Malonyl-[acyl-carrier protein]. Malonyl-CoA + Acyl-carrier protein <=> CoA + Malonyl-[acyl-carrier protein] (R01626, EC 2.3.1.39). Catalysed by [acyl-carrier-protein] S-malonyltransferase: fabD (DM815_02680).
3) From the substrate of step 1: Acetyl-CoA => Acetyl-[acyl-carrier protein]. Reaction R01624. No gene is listed for this step.
4) Acetyl-[acyl-carrier protein] + Malonyl-[acyl-carrier protein] => Acetoacetyl-[acp]. Reaction R04355 (fabF), as in step 1 of reaction sequence 1.
- Alternative to steps 3-4: Acetyl-CoA + Malonyl-[acyl-carrier protein] => Acetoacetyl-[acp]. Acetyl-CoA + Malonyl-[acyl-carrier protein] <=> Acetoacetyl-[acp] + CoA + CO2 (R10707, EC 2.3.1.180). Catalysed by 3-oxoacyl-[acyl-carrier-protein] synthase III: DM815_00530.

## Further reactions
- Hexadecanoyl-[acp] => 3-Oxostearoyl-[acp]. Hexadecanoyl-[acp] + Malonyl-[acyl-carrier protein] <=> 3-Oxostearoyl-[acp] + Acyl-carrier protein + CO2 (R07762, EC 2.3.1.179). Catalysed by 3-oxoacyl-[acyl-carrier-protein] synthase II: fabF.
- 3-Oxostearoyl-[acp] => (3R)-3-Hydroxyoctadecanoyl-[acyl-carrier protein]. 3-Oxostearoyl-[acp] + NADPH + H+ <=> (3R)-3-Hydroxyoctadecanoyl-[acyl-carrier protein] + NADP+ (R07763, EC 1.1.1.100). Catalysed by 3-oxoacyl-[acyl-carrier protein] reductase: fabG.
- (2E)-Octadecenoyl-[acp] => Octadecanoyl-[acyl-carrier protein]. (2E)-Octadecenoyl-[acp] + NADH + H+ <=> Octadecanoyl-[acyl-carrier protein] + NAD+ (R07765, EC 1.3.1.9). Catalysed by enoyl-[acyl-carrier protein] reductase I: DM815_01705.

Name of this pathway: Fatty acid metabolism - Blattabacterium sp. (Cryptocercus kyebangensis)
KEGG pathway blck01212
Class: Pathway map

## Modules complete in this genome
- Fatty acid biosynthesis, initiation (M00082)
- Fatty acid biosynthesis, elongation (M00083)
